bigg_universe (cdanielmachado/carveme), a genome-scale metabolic model of an organism or community that the file does not name: subsystems with one or two reactions
The model file names no subsystems; reactions are grouped by the subsystem or pathway that their identifiers have in BiGG, VMH, KEGG or MetaCyc, so a group may be only a fragment of its pathway.

2PG transport
- D-Glycerate 2-phosphate [extracellular space] + H+ [extracellular space] <-> D-Glycerate 2-phosphate [cytosol] + H+ [cytosol]. D Glycerate 2 phosphate transport inout via proton symport, no gene assigned.

Benzoate degradation
- CoA + 3-Oxoadipyl-CoA <-> Acetyl-CoA + Succinyl-CoA in the cytosol. 3-oxoadipyl-CoA thiolase (EC 2.3.1.16, 2.3.1.174), no gene assigned.
- 4-Carboxymuconolactone <-> 5-Oxo-4,5-dihydrofuran-2-acetate + CO2 + H+ in the cytosol. 4 carboxymuconolactone decarboxylase (EC 4.1.1.44), no gene assigned.

3PG transport
- 3-Phospho-D-glycerate [extracellular space] + H+ [extracellular space] <-> 3-Phospho-D-glycerate [cytosol] + H+ [cytosol]. 3 Phospho D glycerate transport inout via proton symport, no gene assigned.

Urea cycle and metabolism of amino groups
- 4-Aminobutanal + H2O + NADP+ <-> 4-Aminobutanoate + 2 H+ + NADPH in the cytosol. 4-Aminobutyraldehyde:NAD+ oxidoreductase (EC 1.2.1.3), no gene assigned.
- 4-Aminobutanoate + L-Histidine <-> H2O + Homocarnosine in the cytosol. Alpha-Aminobutyryl histidine hydrolase (EC 3.4.13.18, 3.4.13.20, 3.4.13.3), no gene assigned.

Cofactor and Prosthetic Group Biosynthesis, Thiamine Metabolism
- 4-Hydroxy-benzyl alcohol + NAD+ <-> 4-Hydroxybenzaldehyde + H+ + NADH in the cytosol. 4 hydroxy benzyl alcohol dehydrogenase, no gene assigned.

PHB byosynthesis
- Acetoacetyl-CoA + H+ + NADPH <-> (R)-3-Hydroxybutyryl-CoA + NADP+ in the cytosol. Acetoacetyl CoA reductase (EC 1.1.1.36), no gene assigned.
- (R)-3-Hydroxybutyryl-CoA + Growing PHB granule <-> PHB granule + CoA in the cytosol. PHB synthetasa, no gene assigned.

Diffusion
- Acetone [cytosol] <-> Acetone [extracellular space]. ACEt, no gene assigned.
- Bicarbonate [extracellular space] <-> Bicarbonate [cytosol]. HCO3t, no gene assigned.

Glycolysis/Gluconeogensis/Butanoate metabolism
- H+ + Pyruvate + Thiamine diphosphate <-> 2-(alpha-Hydroxyethyl)thiamine diphosphate + CO2 in the cytosol. Acetolactate synthase (step 1), no gene assigned.

Alternate Carbon, Butanediol Metabolism
- R Acetoin + CoA + NAD+ <-> Acetaldehyde + Acetyl-CoA + H+ + NADH in the cytosol. Acetoin dehydrogenase, no gene assigned.

Pyruvate Met
- Acetyl phosphate + H2O <-> Acetate + H+ + Phosphate in the cytosol. Acylphosphatase (2) (EC 3.6.1.7), no gene assigned.

Purine synthesis
- Adenosine + GTP <-> AMP + GDP + H+ in the cytosol. Adenosine kinase, no gene assigned.
- Adenosine + DGTP <-> AMP + DGDP + H+ in the cytosol. Adenosine kinase, no gene assigned.

nylon-6 oligomer degradation
- N-(6-Aminohexanoyl)-6-aminohexanoate + H2O <-> 2 6-Aminohexanoate in the cytosol. AHXDH (EC 3.5.1.46), no gene assigned.

IMP Biosynthesis
- 5-amino-1-(5-phospho-D-ribosyl)imidazole + CO2 <-> 5-amino-1-(5-phospho-D-ribosyl)imidazole-4-carboxylate + H+ in the cytosol. Phosphoribosylaminoimidazole carboxylase (EC 4.1.1.21), no gene assigned.

Urea degradation
- Allophanate + H2O + 3 H+ <-> 2 CO2 + 2 Ammonium in the mitochondria. Allophanate hydrolase, mitochondria (EC 3.5.1.54), no gene assigned.
- ATP + Bicarbonate + Urea <-> ADP + Allophanate + 2 H+ + Phosphate in the cytosol. Urea carboxylase (EC 6.3.4.6), no gene assigned.

Styrene degradation
- Acrylamide + H2O <-> Acrylic acid + Ammonium in the cytosol. R311-RXN (EC 3.5.1.4), no gene assigned.

Menaquinone Biosynthesis
- 1,4-Dihydroxy-2-naphthoate + All-trans-Octaprenyl diphosphate <-> 2-Demethylmenaquinone 6 + CO2 + H+ + Diphosphate in the cytosol. DHNAOT2, no gene assigned.
- 2-Demethylmenaquinone 6 + S-Adenosyl-L-methionine <-> S-Adenosyl-L-homocysteine + H+ + Menaquinone 6 in the cytosol. AMMQT6, no gene assigned.

Amino acid metabolism: Asparagine metabolism
- L-Asparagine + Pyruvate <-> 2-Oxosuccinamate + L-Alanine in the chloroplast. Asparagine-oxo-acid transaminase, no gene assigned.
- L-Asparagine + Pyruvate <-> 2-Oxosuccinamate + L-Alanine in the mitochondria. Asparagine-oxo-acid transaminase, no gene assigned.

Methionine metabolism;Urea cycle and metabolism of amino groups
- S-Adenosylmethioninamine + Putrescine <-> 5-Methylthioadenosine + H+ + Spermidine in the mitochondria. S-adenosylmethioninamine:putrescine 3-aminopropyltransferase, mitochondria (EC 2.5.1.16), no gene assigned.

Cofactor and Prosthetic Group Biosynthesis, Pantothenate and CoA Biosynthesis
- ATP + 2 H+ + Pantetheine 4'-phosphate <-> Dephospho-CoA + Diphosphate in the cytosol. ATP:pantetheine-4'-phosphate adenylyltransferase (EC 2.7.7.3), no gene assigned.

Arabinogalactan bioynthesis
- Lipomannoside + Decaprenylphosphoryl-beta-D-arabinofuranose <-> Lipoarabinomannan + (E,E,E,E,E,E,E,Z,Z) decaprenyl phosphate in the cytosol. ARABT, no gene assigned.

Methionine Salvage
- 2,3-diketo-5-methylthio-1-phosphopentane + H2O <-> 1,2-Dihydroxy-5-(methylthio)pent-1-en-3-one + Phosphate in the cytosol. Enolase-phosphatase E1 (EC 3.1.3.77), no gene assigned.
- 1,2-Dihydroxy-5-(methylthio)pent-1-en-3-one + O2 <-> 2-keto-4-methylthiobutyrate + Formate + 2 H+ in the cytosol. 1;2-dihydroxy-3-keto-5-methylthiopentene dioxygenase (EC 1.13.11.54), no gene assigned.

ARG transport
- L-Arginine [extracellular space] + Ornithine [cytosol] <-> L-Arginine [cytosol] + Ornithine [extracellular space]. Arginine/ornithine antiporter, no gene assigned.

Asparagine metabolism
- L-Asparagine + H2O <-> L-Aspartate + Ammonium in the extracellular space. L asparaginase  extracellular (EC 3.5.1.1, 3.5.1.38, 3.5.5.4), no gene assigned.

Alanine and aspartate metabolism;Glycine, serine and threonine metabolism
- 2-Oxoglutarate + L-Aspartate <-> L-Glutamate + Oxaloacetate in the chloroplast. Aspartate aminotransferase, chloroplast (EC 2.6.1.1), no gene assigned.

Alanine and aspartate metabolism;Nitrogen metabolism
- L-Asparagine + H2O + H+ <-> L-Aspartate + Ammonium in the peroxisome/glyoxysome. Asparaginase (EC 3.5.1.1, 3.5.1.38, 3.5.5.4), no gene assigned.

tRNA Metabolism
- L-Aspartate + ATP + TRNA Asn C10H17O10PR2 <-> AMP + L-Aspartyl-tRNA(Asn) + Diphosphate in the cytosol. Aspartyl-tRNA synthetase (Asn) (EC 6.1.1.12, 6.1.1.23), no gene assigned.
- ATP + L-Glutamate + TRNA(Gln) <-> AMP + L-Glutamyl-tRNA(Gln) + Diphosphate in the cytosol. Glutamyl-tRNA synthetase (Gln) (EC 6.1.1.24), no gene assigned.

arsenate detoxification II
- Arsenate + Reduced thioredoxin <-> Arsenite + H2O + Oxidized thioredoxin in the cytosol. Arsenate reductase (thioredoxin) (EC 1.20.4.1, 1.20.4.4), no gene assigned.

Atrazine degradation
- Atrazine + H2O <-> Chloride + H+ + Hydroxyatrazine in the cytosol. ATRZCH (EC 3.8.1.8), no gene assigned.

Stilbene, coumarine and lignin biosynthesis
- Cis-beta-D-Glucosyl-2-hydroxycinnamate + H2O <-> Cis-2-Hydroxy cinnamate + D-Glucose + H+ in the cytosol. Beta-D-Glucosyl-2-coumarinate glucohydrolase (EC 3.2.1.21), no gene assigned.
- 2 Trans 4 Hydroxycinnamate + O2 <-> 2 3,4-Dihydroxy-trans-cinnamate in the cytosol. 4-Coumarate:oxygen oxidoreductase, no gene assigned.

Hippurate metabolism
- ATP + Benzoate + CoA <-> AMP + Benzoyl Coenzyme A + Diphosphate in the mitochondria. Benzoyl Coenzyme A Formation, no gene assigned.
- Benzoyl Coenzyme A + Glycine <-> N-Benzoylglycine + CoA + H+ in the mitochondria. Hippurate (Benzoylglycinate) Formation, no gene assigned.

queuosine biosynthesis
- S-Adenosyl-L-methionine + 6-carboxy-5,6,7,8-tetrahydropterin + 2 Flavodoxin reduced + 2 H+ <-> 7-deaza-7-carboxyguanine + 5'-Deoxyadenosine + 2 Flavodoxin semi oxidized + L-Methionine + Ammonium in the cytosol. 7-carboxy-7-deazaguanine synthase, no gene assigned.

Nucleotide sugars metabolism
- CDP-4-keto-6-deoxy-D-glucose + H+ + NADPH <-> CDP-4-keto-3;6-dideoxy-D-glucose + H2O + NADP+ in the cytosol. CDP-4-keto-6-deoxy-D-glucose-3-dehydrase, no gene assigned.
- DTDPglucose <-> Dtdp-galactose in the cytosol. UDPglucose 4-epimerase, no gene assigned.

Amino acid metabolism: Homocysteine biosynthesis
- O Acetyl L homoserine C6H11NO4 + L-Cysteine <-> Acetate + L-Cystathionine + H+ in the mitochondria. Cystathionine gamma-synthase, no gene assigned.

Carbon metabolism
- Carbon monoxide + 2 Oxidized ferredoxin + H2O <-> CO2 + 2 Reduced ferredoxin + 2 H+ in the cytosol. MNXR26399, no gene assigned.

cyanophycin metabolism
- Cyanophycin (multi-Larginyl-poli [L--aspartic acid]) polimer (n+2) + 2 H2O <-> L-Arginine + L-Aspartate + Cyanophycin (multi-Larginyl-poli [L--aspartic acid]) polimer (n) in the cytosol. Cyanophycinase, no gene assigned.
- L-Arginine + L-Aspartate + 2 ATP + Cyanophycin (multi-Larginyl-poli [L--aspartic acid]) polimer (n) <-> 2 ADP + Cyanophycin (multi-Larginyl-poli [L--aspartic acid]) polimer (n+2) + 2 H+ + 2 Phosphate in the cytosol. Cyanophycin sinthetase, no gene assigned.

D-arg and D-orn metabolism
- D-Arginine + H2O + O2 <-> 2-Oxoarginine + Hydrogen peroxide + Ammonium in the peroxisome/glyoxysome. D-arginine oxidase, perixosomal (EC 1.4.3.3), no gene assigned.
- H2O + O2 + D-Ornithine <-> 5-Amino-2-oxopentanoate + Hydrogen peroxide + Ammonium in the peroxisome/glyoxysome. D-ornithine oxidase, perixosomal (EC 1.4.3.3), no gene assigned.

Fatty acid metabolism           (decanoic acid; c10:0)
- ATP + 5 CoA + Decanoic acid + 4 FAD + 4 NAD+ <-> 5 Acetyl-CoA + AMP + 4 FADH2 + 4 NADH + Diphosphate in the cytosol. DECACID, no gene assigned.

Fatty acid biosynthesis             (decanoic acid; c10:0)
- Acetyl-ACP + 4 Malonyl-[acyl-carrier protein] + 8 NADPH <-> 4 Acyl carrier protein + 4 CO2 + Decanoyl acyl carrier protein + 8 NADP+ in the cytosol. DECACP, no gene assigned.

UTP/CTP de novo Synthesis
- (S)-Dihydroorotate + Menaquinone 6 <-> Menaquinol 6 + Orotate in the cytosol. DHORD3 (EC 1.3.3.1), no gene assigned.

Pyrimidine Biosynthesis
- (S)-Dihydroorotate [cytosol] + Ubiquinone-10 [mitochondria] <-> Orotate [cytosol] + Ubiquinol-10 [mitochondria]. Dihydoorotic acid dehydrogenase (quinone10), no gene assigned.
- (S)-Dihydroorotate + NAD+ <-> NADH + Orotate in the cytosol. Dihydoorotic acid dehydrogenase (EC 1.3.1.14), no gene assigned.

Phenylacetyl-CoA pathway
- 1,2-Dihydroxy-1,2-dihydrophenylacetyl-CoA + CoA + 2 H2O <-> (3S)-3-Hydroxyadipyl-CoA + Acetyl-CoA + Hydrogen + H+ in the cytosol. 1,2-Dihydroxy-1,2-dihydrophenylacetyl-CoA Hydratase/Isomerase/Ketothiolase complex, no gene assigned.
- (3S)-3-Hydroxyadipyl-CoA <-> Hydrogen + 3-Oxoadipyl-CoA in the cytosol. 3-hydroxyadipyl-CoA dehydrogenase, no gene assigned.

Pyrimidine metabolism (De novo)
- N-Carbamoyl-L-aspartate <-> (S)-Dihydroorotate + H2O + H+ in the cytosol. DHR_1, no gene assigned.

AMINO ACID DERIVATIVE
- Dimethylarginine + H2O <-> L-Citrulline + Dimethylamine + H+ in the cytosol. Dimethylarginine Dimethylaminohydrolase, no gene assigned.

Fatty acid metabolism           (dodecanoic acid; c12:0)
- ATP + 6 CoA + Dodecanoic acid + 5 FAD + 5 NAD+ <-> 6 Acetyl-CoA + AMP + 5 FADH2 + 5 NADH + Diphosphate in the cytosol. DODECACID, no gene assigned.

Fatty acid biosynthesis         (dodecanoic acid; c12:0)
- Acetyl-ACP + 5 Malonyl-[acyl-carrier protein] + 10 NADPH <-> 5 Acyl carrier protein + 5 CO2 + Dodecanoyl-[acp] + 10 NADP+ in the cytosol. DODECACP, no gene assigned.

Squalene and cholesterol synthesis
- Desmosterol; 3beta-cholesta-5,24-dien-3-ol + H+ + NADPH <-> Chsterol c + NADP+ in the endoplasmic reticulum. Desmosterol Reductase, no gene assigned.

Fatty acid biosynthesis          (eicosanoic acid; c20:0)
- Acetyl-ACP + 9 Malonyl-[acyl-carrier protein] + 18 NADPH <-> 9 Acyl carrier protein + 9 CO2 + Eicosanoyl-ACP + 18 NADP+ in the cytosol. EICACP, no gene assigned.

Degradation/Utilization/Assimilation
- An epoxide + H2O <-> Dihydroxyoctadecadienoate in the cytosol. Epoxide hydrolysis, no gene assigned.

Vitamin B2 metabolism
- FAD + H2O <-> AMP + FMN C17H19N4O9P + 2 H+ in the extracellular space. FAD diphosphatase (EC 3.6.1.18, 3.6.1.9), no gene assigned.

Cytochrome metabolism
- Hexadecanoate (n-C16:0) + NADPH + O2 <-> H2O + NADP+ + Omega hydroxy hexadecanoate (n-C16:0) in the cytosol. Fatty Acid Omega-Hydroxylase, no gene assigned.

Formaldehyde Metabolism
- 2 Formaldehyde + H2O <-> Formate + H+ + Methanol in the cytosol. Formaldehyde dismutase, no gene assigned.

Lipid Biosynthesis
- Myristoyl-ACP (n-C14:0ACP) + Palmitoyl-ACP (n-C16:0ACP) <-> Acyl carrier protein + 13,14-Dimethyloctacosanedioic acid ACP (C30:0 ACP) in the cytosol. Synthesis of 13,14-Dimethyloctacosanedioic acid (C30:0), no gene assigned.
- 2 Palmitoyl-ACP (n-C16:0ACP) <-> Acyl carrier protein + 15,16-Dimethyltriacontanedioic acid ACP (C32:0 ACP) in the cytosol. Synthesis of 15,16-Dimethyltriacontanedioic acid (C32:0), no gene assigned.

iron metabolism
- Iron [extracellular space] <-> Iron [periplasm]. Iron transporter, no gene assigned.
- Iron [periplasm] <-> Iron [cytosol]. Iron transporter, no gene assigned.

Proline Metabolism
- L-Glutamate 5-semialdehyde <-> 1-Pyrroline-5-carboxylate + H2O + H+ in the mitochondria. L glutamate 5 semialdehyde dehydratase  reversible  mitochondrial, no gene assigned.
- L-Glutamate 5-semialdehyde + H2O + NADP+ <-> L-Glutamate + 2 H+ + NADPH in the mitochondria. D1 pyrroline 5 carboxylate dehydrogenase  mitochondrial (EC 1.5.1.12), no gene assigned.

Glutamate metabolism;Glutathione metabolism
- ATP + L-Cysteine + L-Glutamate <-> ADP + Gamma-L-Glutamyl-L-cysteine + H+ + Phosphate in the chloroplast. Glutamate---cysteine ligase (EC 6.3.2.2), no gene assigned.
- ATP + Gamma-L-Glutamyl-L-cysteine + Glycine <-> ADP + Reduced glutathione + 2 H+ + Phosphate in the chloroplast. Glutathione synthase (EC 6.3.2.3), no gene assigned.

Glutamate metabolism;Nitrogen metabolism;Arginine and proline metabolism
- L-Glutamate + H2O + NAD+ <-> 2-Oxoglutarate + H+ + NADH + Ammonium in the chloroplast. Glutamate dehydrogenase (EC 1.4.1.2, 1.4.1.3, 1.4.1.4), no gene assigned.
- L-Glutamate + H2O + NADP+ <-> 2-Oxoglutarate + H+ + NADPH + Ammonium in the chloroplast. Glutamate dehydrogenase [NAD(P)+] (EC 1.4.1.13, 1.4.1.3, 1.4.1.4), no gene assigned.

High-mannose type N-glycan biosynthesis
- Asn(-b1)GlcNAc(4-b1)GlcNAc(4-b1)Man[(6-a1)Man[(6-a1)Man(2-a1)Man](3-a1)Man(2-a1)Man](3-a1)Man(2-a1)Man(2-a1)Man + H2O <-> Asn(-b1)GlcNAc(4-b1)GlcNAc(4-b1)Man[(6-a1)Man[(6-a1)Man(2-a1)Man](3-a1)Man](3-a1)Man(2-a1)Man(2-a1)Man + D-Mannose in the cytosol. Mannosyl-oligosaccharide 1,2-alpha-mannosidase (asnglcnacglcnacman(man(manman)man)manmanman), no gene assigned.
- Asn(-b1)GlcNAc(4-b1)GlcNAc(4-b1)Man[(6-a1)Man[(6-a1)Man(2-a1)Man](3-a1)Man](3-a1)Man(2-a1)Man(2-a1)Man + GDP-D-mannose <-> Asn(-b1)GlcNAc(4-b1)GlcNAc(4-b1)Man[(6-a1)Man[(6-a1)Man(2-a1)Man](3-a1)Man](3-a1)Man[(6-a1)Man](2-a1)Man(2-a1)Man + GDP + H+ in the cytosol. GDP-mannose:glycolipid 1,6-alpha-D-mannosyltransferase (asnglcnacglcnacman(man(manman)man)man(man)manman), no gene assigned.

Metabolism of other amino acids: Glutathione metabolism
- Reduced glutathione <-> 5-Oxoproline + Cys Gly in the cytosol. Glutathione-specific gamma-glutamylcyclotransferase, no gene assigned.
- ATP + Gamma-L-Glutamyl-L-cysteine + Glycine <-> ADP + Reduced glutathione + H+ + Phosphate in the chloroplast. Glutathione synthase (EC 6.3.2.3), no gene assigned.

GlycolysisGluconeogenesis
- ATP + D-Glucose <-> ADP + Beta D glucose 6 phosphate + H+ in the cytosol. Glucokinase (EC 2.7.1.2), no gene assigned.

DGLU transport
- D-Glutamate [extracellular space] + H+ [extracellular space] <-> D-Glutamate [cytosol] + H+ [cytosol]. D glutamate transport in via proton symport, no gene assigned.

Glycogen Metabolism
- Glycogen (n=1500 repeat units) (glc alpha 1,4/6 glc) + 1124 H2O <-> 750 D-Glucose + 375 Maltose in the extracellular space. Glycogen hydrolysis by samylases, no gene assigned.

D-Glutamine and D-glutamate metabolism
- D glutamine <-> D-Glutamate + Ammonium in the cytosol. GMNA, no gene assigned.

Hydrogen production
- H+ + NADPH <-> Hydrogen + NADP+ in the cytosol. Bidirectional [NiFe] Hydrogenase (EC 1.12.1.3, 1.12.1.5), no gene assigned.

Caprolactam degradation
- 3-Hydroxy-2-methylpropanoate + NAD+ <-> H+ + S Methylmalonate semialdehyde C4H5O3 + NADH in the mitochondria. 3-hydroxyacyl-CoA dehydrogenase, no gene assigned.

--
- CO2 + H2O <-> H+ + Bicarbonate in the nucleus. HCO3 equilibrium reaction  nuclear (EC 4.2.1.1), no gene assigned.

Fatty acid biosynthesis     (heptadecanoic acid; c17:0)
- 7 Malonyl-[acyl-carrier protein] + 14 NADPH + Propanoyl-ACP <-> 7 Acyl carrier protein + 7 CO2 + Heptadecanoyl-ACP + 14 NADP+ in the cytosol. HEPACP, no gene assigned.

Fatty acid metabolism       (heptadecanoic acid; c17:0)
- ATP + 8 CoA + 7 FAD + Heptadecanoic acid + 7 NAD+ <-> 7 Acetyl-CoA + AMP + 7 FADH2 + 7 NADH + Propanoyl-CoA + Diphosphate in the cytosol. HEPDECACID, no gene assigned.

Fatty acid biosynthesis     (heptadecenoic acid; c17:1)
- 7 Malonyl-[acyl-carrier protein] + 13 NADPH + Propanoyl-ACP <-> 7 Acyl carrier protein + 7 CO2 + Heptadecenoyl-ACP + 13 NADP+ in the cytosol. HEPEACP, no gene assigned.

Fatty acid metabolism       (heptadecenoic acid; c17:1)
- ATP + 8 CoA + 7 FAD + Heptadecenoic acid + 7 NAD+ <-> 7 Acetyl-CoA + AMP + 7 FADH2 + 7 NADH + Propanoyl-CoA + Diphosphate in the cytosol. HEPEDECACID, no gene assigned.

Fatty acid biosynthesis      (hexadecanoic acid; c16:0)
- Acetyl-ACP + 7 Malonyl-[acyl-carrier protein] + 14 NADPH <-> 7 Acyl carrier protein + 7 CO2 + Hexanoyl acyl carrier protein + 14 NADP+ in the cytosol. HEXACP, no gene assigned.

Fatty acid metabolism       (hexadecanoic acid; c16:0)
- ATP + 8 CoA + 7 FAD + Hexadecanoic acid + 7 NAD+ <-> 8 Acetyl-CoA + AMP + 7 FADH2 + 7 NADH + Diphosphate in the cytosol. HEXDECACID, no gene assigned.

Fatty acid biosynthesis      (hexadecenoic acid; c16:1)
- Acetyl-ACP + 7 Malonyl-[acyl-carrier protein] + 13 NADPH <-> 7 Acyl carrier protein + 7 CO2 + Hexadecenoyl-ACP + 13 NADP+ in the cytosol. HEXEACP, no gene assigned.

Fatty acid metabolism       (hexadecenoic acid; c16:1)
- ATP + 8 CoA + 7 FAD + Hexadecenoic acid + 7 NAD+ <-> 8 Acetyl-CoA + AMP + 7 FADH2 + 7 NADH + Diphosphate in the cytosol. HEXEDECACID, no gene assigned.

Amino acid metabolism: Histidine metabolism
- 3 H2O + L-Histidine <-> Formamide + L-Glutamate + Ammonium in the cytosol. Histidine degradation to glu l, no gene assigned.

Amino acid metabolism: Homoserine biosynthesis
- L-Aspartate 4-semialdehyde + H+ + NADH <-> L-Homoserine + NAD+ in the chloroplast. Homoserine dehydrogenase (EC 1.1.1.3), no gene assigned.

Amino acid metabolism: Phenylalanine metabolism
- 4a-Hydroxytetrahydrobiopterin <-> 6,7-Dihydrobiopterin + H2O in the mitochondria. 4a-hydroxytetrahydrobiopterin dehydratase, no gene assigned.

TCA cycle;CO2 fixation
- Isocitrate + NADP+ <-> 2-Oxoglutarate + CO2 + NADPH in the chloroplast. Isocitrate dehydrogenase (NADP+), reversible (EC 1.1.1.42), no gene assigned.
- ATP + CoA + H+ + Succinate <-> ADP + Phosphate + Succinyl-CoA in the mitochondria. Succinyl-CoA ligase (ADP-forming) (EC 6.2.1.5), no gene assigned.

ICIT transport
- H+ [extracellular space] + Isocitrate [extracellular space] <-> H+ [cytosol] + Isocitrate [cytosol]. Isocitrate transport inout via proton symport, no gene assigned.

L-alpha-aminoadipic acid (L-AAA) biosynthesis
- 2-Oxoglutarate + L-Lysine <-> L 2 Aminoadipate 6 semialdehyde + L-Glutamate in the cytosol. R00457, no gene assigned.

Laminarine Metabolism
- H2O + Laminaribiose <-> 2 D-Glucose in the cytosol. Laminaribiase, no gene assigned.
- 14 H2O + Laminarin (n=30 repeat units, beta -1,3 glc) <-> 15 Laminaribiose in the extracellular space. Laminarinase (extracellular), no gene assigned.

Nicotinic acid pathway
- H2O + Maleamate <-> H+ + Maleate + Ammonia in the cytosol. MALMDA (EC 3.5.1.107), no gene assigned.

Glyoxylate metabolism;Pyruvate metabolism
- Acetyl-CoA + Glyoxylate + H2O <-> CoA + H+ + L-Malate in the chloroplast. Malate synthase, chloroplast (EC 2.3.3.9), no gene assigned.
- Acetyl-CoA + Glyoxylate + H2O <-> CoA + H+ + L-Malate in the mitochondria. Malate synthase, mitochondrial (EC 2.3.3.9), no gene assigned.

Carbon fixation;Pyruvate metabolism
- L-Malate + NADP+ <-> CO2 + NADPH + Pyruvate in the chloroplast. Malate dehydrogenase (oxaloacetate decarboxylating) (NADP+) (EC 1.1.1.40), no gene assigned.

TCA cycle;Carbon fixation;CO2 fixation
- H+ + NADH + Oxaloacetate <-> L-Malate + NAD+ in the flagellum. Malate dehydrogenase, flagellar (EC 1.1.1.299, 1.1.1.37), no gene assigned.
- H+ + NADH + Oxaloacetate <-> L-Malate + NAD+ in the chloroplast. Malate dehydrogenase, chloroplast (EC 1.1.1.299, 1.1.1.37), no gene assigned.

Cofactor and Prosthetic Group Biosynthesis, Terpenoid backbone biosynthesis
- 2-C-methyl-D-erythritol 4-phosphate + CTP <-> 4-(cytidine 5'-diphospho)-2-C-methyl-D-erythritol + Diphosphate in the cytosol. 2-C-methyl-D-erythritol 4-phosphate cytidylyltransferase, no gene assigned.

Cofactor
- H2O + O2 + Protoheme <-> Fe2+ + Mycobilin in the cytosol. Heme Degredation MhuD, no gene assigned.

Streptomycin biosynthesis
- Beta D glucose 6 phosphate <-> 1D-myo-Inositol 1-phosphate in the cytosol. Myo-Inositol-1-phosphate synthase, no gene assigned.

Mannitol Metabolism
- D-Mannitol + NAD+ <-> D-Fructose + H+ + NADH in the cytosol. Mannitol dehydrogenase (fructose) (EC 1.1.1.11, 1.1.1.67), no gene assigned.
- D-Mannitol + NAD+ <-> H+ + D-Mannose + NADH in the cytosol. Mannitol dehydrogenase (EC 1.1.1.255), no gene assigned.

Sugar Metabolism
- Maltoheptaose <-> Maltooligosyltrehalose in the cytosol. MOTS, no gene assigned.
- H2O + Maltooligosyltrehalose <-> Maltopentaose + Trehalose in the cytosol. MOTH, no gene assigned.

Biomass and maintenance functions
- O2 [cytosol] + 2 Plastoquinol [thylakoid membrane] <-> 2 H2O [cytosol] + 2 Plastoquinone [thylakoid membrane]. Modeling: Non-growth associated maintenance, no gene assigned.
- ATP + H2O <-> ADP + H+ + Phosphate in the cytosol. Nucleoside-triphosphatase (ATP) (EC 3.6.1.15, 3.6.1.3, 3.6.1.5, 3.6.1.8, 3.6.3.1, 3.6.3.10, 3.6.3.11, 3.6.3.12, 3.6.3.14, 3.6.3.15, 3.6.3.16, 3.6.3.17, 3.6.3.18, 3.6.3.19, 3.6.3.2, 3.6.3.20, 3.6.3.21, 3.6.3.22, 3.6.3.23, 3.6.3.24, 3.6.3.25, 3.6.3.26, 3.6.3.27, 3.6.3.28, 3.6.3.29, 3.6.3.3, 3.6.3.30, 3.6.3.31, 3.6.3.32, 3.6.3.33, 3.6.3.34, 3.6.3.35, 3.6.3.36, 3.6.3.37, 3.6.3.38, 3.6.3.39, 3.6.3.4, 3.6.3.40, 3.6.3.41, 3.6.3.42, 3.6.3.43, 3.6.3.44, 3.6.3.46, 3.6.3.47, 3.6.3.48, 3.6.3.49, 3.6.3.5, 3.6.3.50, 3.6.3.51, 3.6.3.52, 3.6.3.53, 3.6.3.54, 3.6.3.6, 3.6.3.7, 3.6.3.8, 3.6.3.9, 3.6.4.1, 3.6.4.10, 3.6.4.11, 3.6.4.12, 3.6.4.13, 3.6.4.2, 3.6.4.3, 3.6.4.4, 3.6.4.5, 3.6.4.6, 3.6.4.7, 3.6.4.8, 3.6.4.9), no gene assigned.

NO3 transport
- Nitrate [extracellular space] <-> Nitrate [cytosol]. Nitrate transport, extracellular, no gene assigned.

Fatty acid biosynthesis     (nonadecanoic acid; c19:0)
- 8 Malonyl-[acyl-carrier protein] + 16 NADPH + Propanoyl-ACP <-> 8 Acyl carrier protein + 8 CO2 + 16 NADP+ + Nonadecanoyl-ACP in the cytosol. NONAACP, no gene assigned.

Fatty acid biosynthesis             (nonanoic acid; c9:0)
- 3 Malonyl-[acyl-carrier protein] + 6 NADPH + Propanoyl-ACP <-> 3 Acyl carrier protein + 3 CO2 + 6 NADP+ + Nonanoyl-ACP in the cytosol. NONACP, no gene assigned.

Fatty acid biosynthesis     (nonadecenoic acid; c19:1)
- 8 Malonyl-[acyl-carrier protein] + 15 NADPH + Propanoyl-ACP <-> 8 Acyl carrier protein + 8 CO2 + 15 NADP+ + Nonadecenoyl-ACP in the cytosol. NONEACP, no gene assigned.

Nitrate Reduction Pathway
- Ferredoxin (reduced form 4:2) + 2 H+ + Nitrate <-> Ferredoxin (oxidized form 4:2) + H2O + Nitrite in the cytosol. Nitrate reductase (ferredoxin), no gene assigned.
- 2 Ferredoxin (reduced form 4:2) + 5 H+ + Nitrite <-> 2 Ferredoxin (oxidized form 4:2) + H2O + Hydroxylamine in the cytosol. Nitrite Reductase (hydroxylamine forming), no gene assigned.

Fatty acid biosynthesis      (octadecanoic acid; c18:0)
- Acetyl-ACP + 8 Malonyl-[acyl-carrier protein] + 16 NADPH <-> 8 Acyl carrier protein + 8 CO2 + 16 NADP+ + Octanoyl acyl carrier protein in the cytosol. OCTACP, no gene assigned.

Fatty acid metabolism        (octadecanoic acid; c18:0)
- ATP + 9 CoA + 8 FAD + 8 NAD+ + Octadecanoic acid <-> 9 Acetyl-CoA + AMP + 8 FADH2 + 8 NADH + Diphosphate in the cytosol. OCTDECACID, no gene assigned.

Fatty acid biosynthesis      (octadecenoic acid; c18:1)
- Acetyl-ACP + 8 Malonyl-[acyl-carrier protein] + 15 NADPH <-> 8 Acyl carrier protein + 8 CO2 + 15 NADP+ + Octadecenoyl-ACP in the cytosol. OCTEACP, no gene assigned.

Fatty acid metabolism        (octadecenoic acid; c18:1)
- ATP + 9 CoA + 8 FAD + 8 NAD+ + Octadecenoic acid <-> 9 Acetyl-CoA + AMP + 8 FADH2 + 8 NADH + Diphosphate in the cytosol. OCTEDECACID, no gene assigned.

ORN transport
- ATP [cytosol] + H2O [cytosol] + Ornithine [extracellular space] <-> ADP [cytosol] + H+ [cytosol] + Ornithine [cytosol] + Phosphate [cytosol]. Ornithine transport via ABC system (EC 3.6.3.21), no gene assigned.

Cofactor biosynthesis: Pantothenate and CoA biosynthesis
- Beta-Alanine + ATP + (R)-Pantoate <-> AMP + H+ + (R)-Pantothenate + Diphosphate in the mitochondria. D-pantoate:beta-alanine ligase (AMP-forming) (EC 6.3.2.1), no gene assigned.
- D-4'-Phosphopantothenate + CTP + L-Cysteine <-> N-((R)-4-Phosphopantothenoyl)-L-cysteine + CMP + H+ + Diphosphate in the mitochondria. 4'-Phosphopantothenate:L-cysteine ligase (CTP) (EC 6.3.2.5), no gene assigned.

Glycolysis / Gluconeogenesis;Pyruvate metabolism
- 2-(alpha-Hydroxyethyl)thiamine diphosphate <-> Acetaldehyde + Thiamine diphosphate in the chloroplast. Pyruvate decarboxylase, chloroplast (EC 4.1.1.1), no gene assigned.
- 2-(alpha-Hydroxyethyl)thiamine diphosphate <-> Acetaldehyde + Thiamine diphosphate in the mitochondria. Pyruvate decarboxylase (EC 4.1.1.1), no gene assigned.

Gluconeogenesis
- H+ + Lipoamide + Pyruvate <-> S-Acetyldihydrolipoamide + CO2 in the cytosol. Pyruvate dehydrogenase (lipoamide) (EC 1.2.4.1), no gene assigned.
- S-Acetyldihydrolipoamide + CoA <-> Acetyl-CoA + Dihydrolipoamide in the cytosol. Pyruvate dehydrogenase (dihydrolipoamide) reversible (EC 2.3.1.12, 2.3.1.168), no gene assigned.

Glycolysis / Gluconeogenesis;Alanine and aspartate metabolism;Glycine, serine and threonine metabolism
- Dihydrolipoamide + NAD+ <-> H+ + Lipoamide + NADH in the chloroplast. Dihydrolipoamide dehydrogenase (E3), chloroplast (EC 1.8.1.4), no gene assigned.

Fatty acid biosynthesis     (pentadecanoic acid; c15:0)
- 6 Malonyl-[acyl-carrier protein] + 12 NADPH + Propanoyl-ACP <-> 6 Acyl carrier protein + 6 CO2 + 12 NADP+ + Pentadecanoyl-ACP in the cytosol. PENACP, no gene assigned.

Fatty acid metabolism      (pentadecanoic acid; c15:0)
- ATP + 7 CoA + 6 FAD + 6 NAD+ + Pentadecanoic acid <-> 6 Acetyl-CoA + AMP + 6 FADH2 + 6 NADH + Propanoyl-CoA + Diphosphate in the cytosol. PENDECACID, no gene assigned.

Fatty acid biosynthesis     (pentadecenoic acid; c15:1)
- 6 Malonyl-[acyl-carrier protein] + 11 NADPH + Propanoyl-ACP <-> 6 Acyl carrier protein + 6 CO2 + 11 NADP+ + Pentadecenoyl-ACP in the cytosol. PENEACP, no gene assigned.

Pyruvate metabolism/TCA Reactions
- Bicarbonate + Phosphoenolpyruvate <-> Oxaloacetate + Phosphate in the cytosol. Phosphoenolpyruvate carboxylase, no gene assigned.

Glyoxylate Biosynthesis
- L 1 Pyrroline 3 hydroxy 5 carboxylate + H2O + H+ <-> L 4 Hydroxyglutamate semialdehyde in the cytosol. PHCHGS, no gene assigned.

Homogentisate Pathway
- O2 + L-Phenylalanine + Tetrahydrobiopterin <-> 6,7-Dihydrobiopterin + H2O + L-Tyrosine in the cytosol. L-Phenylalanine,tetrahydrobiopterin:oxygen oxidoreductase (4-hydroxylating) Phenylalanine, tyrosine and tryptophan biosynthesis EC:1.14.16.1 (EC 1.14.16.4), no gene assigned.

Tyr, Phe, Trp Biosynthesis
- O2 + L-Phenylalanine + Tetrahydrobiopterin <-> Tetrahydrobiopterin-4a-carbinolamine + L-Tyrosine in the cytosol. L-Phenylalanine,tetrahydrobiopterin:oxygen oxidoreductase (4-hydroxylating), no gene assigned.

Aromatic Compounds Degradation, Homogentisate pathway
- O2 + L-Phenylalanine + Tetrahydromonapterin <-> Dihydromonapterin + H2O + L-Tyrosine in the cytosol. L Phenylalanine tetrahydrobiopterinoxygen oxidoreductase  Tetrahydromonapterin, no gene assigned.

CoA Biosynthesis
- ATP + (R)-Pantothenate <-> D-4'-Phosphopantothenate + ADP + H+ in the mitochondria. Pantothenate kinase (mitochondrial) (EC 2.7.1.33), no gene assigned.
- D-4'-Phosphopantothenate + ATP + L-Cysteine <-> N-((R)-4-Phosphopantothenoyl)-L-cysteine + AMP + H+ + Diphosphate in the cytosol. 4'-Phosphopantothenate:L-cysteine ligase (EC 6.3.2.5), no gene assigned.

(aminomethyl)phosphonate degradation
- H2O + Diphosphate <-> H+ + 2 Phosphate in the endoplasmic reticulum. Inorganic diphosphatase, endoplasmic reticulum (EC 3.6.1.1), no gene assigned.
- H2O + Diphosphate <-> H+ + 2 Phosphate in the nucleus. Inorganic diphosphatase, nuclear (EC 3.6.1.1), no gene assigned.

TCA cycle;Pyruvate metabolism;Carbon fixation
- ATP + Oxaloacetate <-> ADP + CO2 + Phosphoenolpyruvate in the mitochondria. Phosphoenolpyruvate carboxykinase, mitochondria (EC 4.1.1.49), no gene assigned.

Protein formation
- 0.6 L-Alanine + 0.377 L-Arginine + 0.2881 L-Asparagine + 0.359 L-Aspartate + 0.145 L-Cysteine + 0.322 L-Glutamine + 0.386 L-Glutamate + 0.538 Glycine + 0.143 L-Histidine + 0.324 L-Isoleucine + 0.564 L-Leucine + 0.57 L-Lysine + 0.138 L-Methionine + 0.219 L-Phenylalanine + 0.313 L-Proline + 0.43 L-Serine + 0.386 L-Threonine + 0.044 L-Tryptophan + 0.182 L-Tyrosine + 0.416 L-Valine <-> protein in the cytosol. PROTEIN BS, no gene assigned.

Translation
- 2 H+ + Alpha-D-Ribose 5-phosphate + Uracil <-> H2O + Pseudouridine 5 phosphate in the cytosol. Pseudouridylate synthase, no gene assigned.

Protein synthesis
- L-Asparagine <-> Asn X Ser FSLASH Thr l + H2O in the cytosol. Incorporation of asn-L residue into a protein, no gene assigned.

Pyridoxine Metabolism
- 2 H2O + Ammonium + 0.5 O2 + Pyridoxal <-> 2 Hydrogen peroxide + Pyridoxamine in the cytosol. Pyridoxal oxidase (EC 1.4.3.5), no gene assigned.

Pyruvate metabolism;CO2 fixation
- CoA + 2 Oxidized ferredoxin + 3 H+ + Pyruvate <-> Acetyl-CoA + CO2 + 2 Reduced ferredoxin in the chloroplast. Pyruvate synthase (EC 1.2.7.1, 1.2.7.11), no gene assigned.

Raffinose Metabolism
- H2O + Raffinose C18H32O16 <-> D-Fructose + Melibiose in the cytosol. Raffinose hydrolyzing enzyme (EC 3.2.1.26), no gene assigned.

Pentose interconversions
- ATP + D-Ribulose <-> ADP + H+ + D-Xylulose 5-phosphate in the chloroplast. Ribulokinase/ribulose-5-phosphate 3-epimerase (Xylulose-5P forming), no gene assigned.

nucleoside and nucleotide degradation (archaea)
- D-Ribose 1,5-bisphosphate <-> D-Ribulose 1,5-bisphosphate in the cytosol. RBPI (EC 5.3.1.29), no gene assigned.

LPS Biosynthesis - adphep
- ADP-L-glycero-D-manno-heptose + ATP <-> ADP + ADP-L-glycero-D-manno-heptose-7-phosphate + H+ in the cytosol. RFAC HP, no gene assigned.

siderophore biosynthesis
- Isochorismate <-> Pyruvate + Salicylate in the cytosol. Salicylate synthase (EC 4.2.99.21), no gene assigned.

Cysteine metabolism;Sulfur metabolism
- Acetyl-CoA + L-Serine <-> O-Acetyl-L-serine + CoA in the chloroplast. Serine O-acetyltransferase (EC 2.3.1.30), no gene assigned.
- Acetyl-CoA + L-Serine <-> O-Acetyl-L-serine + CoA in the mitochondria. Serine O-acetyltransferase, mitochondria (EC 2.3.1.30), no gene assigned.

Cofactor Metabolism
- Isochorismate + Succinic semialdehyde <-> 2-Succinyl-6-hydroxy-2,4-cyclohexadiene-1-carboxylate + Pyruvate in the cytosol. SHCHCS, no gene assigned.
- Fe2+ + Sirohydrochlorin 2 <-> 2 H+ + Siroheme in the cytosol. SHCHF2, no gene assigned.

Porphyrin Metabolism
- Iron(II) mycobactin T + Sirohydrochlorin <-> 3 H+ + Mycobactin T + Siroheme in the cytosol. SHCHF3, no gene assigned.

SPERMINE DEGRADATION
- H2O + O2 + Spermine <-> Beta-Aminopropion aldehyde + Hydrogen peroxide + Spermidine in the cytosol. Spermine oxidase, no gene assigned.

superoxide radicals degradation
- 2 H+ + 2 Superoxide anion <-> Hydrogen peroxide + O2 in the periplasm. Superoxide dismutase (EC 1.15.1.1), no gene assigned.

SUCC transport
- ATP [cytosol] + H2O [cytosol] + Succinate [extracellular space] <-> ADP [cytosol] + H+ [cytosol] + Phosphate [cytosol] + Succinate [cytosol]. Succinate transport via ABC system, no gene assigned.

TCA cycle;Oxidative phosphorylation
- Ubiquinone-8 + Succinate <-> Fumarate + Ubiquinol-8 in the mitochondria. Succinate dehydrogenase (ubiquinone), no gene assigned.

FUM transport
- Fumarate [extracellular space] + Succinate [cytosol] <-> Fumarate [cytosol] + Succinate [extracellular space]. Succinate:fumarate antiporter, no gene assigned.

MAL transport
- L-Malate [cytosol] + Succinate [extracellular space] <-> L-Malate [extracellular space] + Succinate [cytosol]. SUCMALt, no gene assigned.

SUC transport
- ATP [cytosol] + H2O [cytosol] + Sucrose [extracellular space] <-> ADP [cytosol] + H+ [cytosol] + Phosphate [cytosol] + Sucrose [cytosol]. Sucrose transport in via ABC transport, no gene assigned.

Sulfur Cysteine and methionine metabolism
- 6 Reduced ferredoxin + 8 H+ + Sulfite <-> 6 Oxidized ferredoxin + 3 H2O + Hydrogen sulfide in the cytosol. Ferredoxin-sulfite reductase (EC 1.8.7.1), no gene assigned.

Fatty acid biosynthesis       (tetradecanoic acid; c14:0)
- Acetyl-ACP + 6 Malonyl-[acyl-carrier protein] + 12 NADPH <-> 6 Acyl carrier protein + 6 CO2 + 12 NADP+ + Tetradecanoyl-ACP in the cytosol. TETACP, no gene assigned.

Fatty acid metabolism        (tetradecanoic acid; c14:0)
- ATP + 7 CoA + 6 FAD + 6 NAD+ + Tetradecanoic acid <-> 7 Acetyl-CoA + AMP + 6 FADH2 + 6 NADH + Diphosphate in the cytosol. TETDECACID, no gene assigned.

Thiamin Biosynthesis
- L-Cysteine + 1-deoxy-D-xylulose + L-Tyrosine <-> 4-Hydroxy-benzyl alcohol + 4-Methyl-5-(2-hydroxyethyl)-thiazole + CO2 + H2O + H+ + Ammonium + Pyruvate in the cytosol. THZSN, no gene assigned.

Glycolipid Synthesis
- Decanoyl-ACP (n-C10:0ACP) + Glycerol + 2 Palmitoyl-ACP (n-C16:0ACP) + 2 UDPglucose <-> 3 Acyl carrier protein + Thermotoga maritima glycolipid 1 + 2 H+ + 2 UDP in the cytosol. Thermotoga maritima glycolipid 1 formation, no gene assigned.
- Glycerol + 2 Palmitoyl-ACP (n-C16:0ACP) + 2 UDPglucose <-> 2 Acyl carrier protein + Thermotoga maritima glycolipid 2 + 2 H+ + 2 UDP in the cytosol. Thermotoga maritima glycolipid 2 formation, no gene assigned.

Fatty acid biosynthesis           (tridecanoic acid; c13:0)
- 5 Malonyl-[acyl-carrier protein] + 10 NADPH + Propanoyl-ACP <-> 5 Acyl carrier protein + 5 CO2 + 10 NADP+ + Tridecanoyl-ACP in the cytosol. TRIACP, no gene assigned.

Cplx Carb
- ATP + L-Lysine + UDP-N-acetylmuramoyl-L-alanyl-D-glutamate <-> ADP + 2 H+ + Phosphate + UDP-N-acetylmuramoyl-L-alanyl-D-glutamyl-L-lysine in the cytosol. UDP N acetylmuramoyl L alanyl D glutamate lysine synthetase alpha glutamate, no gene assigned.

Amino sugar metabolism
- N-Acetyl-D-glucosamine 6-phosphate + H+ + UTP <-> Diphosphate + UDP-N-acetyl-D-glucosamine in the cytosol. UDP-N-acetylglucosamine diphosphorylase (EC 2.7.7.23), no gene assigned.

Fatty acid biosynthesis         (undecanoic acid; c11:0)
- 4 Malonyl-[acyl-carrier protein] + 8 NADPH + Propanoyl-ACP <-> 4 Acyl carrier protein + 4 CO2 + 8 NADP+ + Undecanoyl-ACP in the cytosol. UNDACP, no gene assigned.

Xylose Metabolism
- H+ + NADPH + D-Xylose <-> NADP+ + Xylitol in the cytosol. Xylose reductase (EC 1.1.1.21, 1.1.1.307), no gene assigned.

Modeling: Biomass
- 0.215 Biomass: carbohydrates [cytosol] + 0.005 Biomass: DNA [cytosol] + 0.325 Biomass: membrane lipids [cytosol] + 0.023 Biomass: chlorophylls and pigments [chloroplast] + 0.343 Biomass: proteins and amino acids [cytosol] + 0.037 Biomass: RNA [cytosol] + 0.052 Biomass: Triacylglycerides [cytosol] <-> Biomass: total [cytosol]. Biomass equation for model testing, no gene assigned.

lactose degradation II
- 3-Ketolactose + H2O <-> 3-Keto-beta-D-galactose + D-Glucose in the extracellular space. 3-Ketolactose galactohydrolase Galactose metabolism EC:3.2.1.23, no gene assigned.